Starch and sucrose metabolism in an organism or community that the file does not name
Subsystem of SRR9205683.asm1 (Gibbons-Lab/2021_microbiome_course_data), a genome-scale metabolic model of an organism or community that the file does not name. It holds 6 reactions and 6 genes.
The model file names no subsystems; reactions are grouped by the subsystem or pathway that their identifiers have in BiGG, VMH, KEGG or MetaCyc, so a group may be only a fragment of its pathway.

- Cellobiose + H2O <=> 2 D-Glucose in the cytosol. Beta-glucosidase (EC 3.2.1.21, 3.2.1.74), encoded by k141_20_44 or k141_85_49.
- H2O + Maltose 6'-phosphate <=> D-Glucose 6-phosphate + D-Glucose in the cytosol. Maltose 6  phosphate glucosidase (EC 3.2.1.122), no gene assigned.
- ATP + Cellobiose + H2O => ADP + D-Glucose 6-phosphate + D-Glucose + H+ in the cytosol. Beta-glucoside kinase, encoded by k141_62_74.
- H2O + Maltose => 2 D-Glucose in the cytosol. Alpha glucosidase (EC 3.2.1.20), encoded by k141_37_17.
- Maltose + Phosphate => Beta D Glucose 1 phosphate + D-Glucose in the cytosol. Maltose phosphorylase (EC 2.4.1.8), encoded by k141_90_64.
- Beta D Glucose 1 phosphate => D-Glucose 6-phosphate in the cytosol. PGMT_2, encoded by k141_23_140.